Geraniol degradation in Pseudomonas paraeruginosa PA7
Subsystem of Pseudomonas_aeruginosa_PA7_SEED_model (liaochen1988/Source_code_for_Pseudomonas_Metabolomics_Paper), a genome-scale metabolic model of Pseudomonas paraeruginosa PA7. It holds 4 reactions and 7 genes.
The model file names no subsystems; reactions are grouped by the subsystem or pathway that their identifiers have in BiGG, VMH, KEGG or MetaCyc, so a group may be only a fragment of its pathway.

- H2O + NAD + Geranial ⇌ NADH + 2 H+ + Geranic acid in the cytosol_0. rxn07875 (EC 1.2.1.-, 1.2.1.86), encoded by fig|287.6657.peg.1981.
- H2O + NAD + (R)-(+)-Citronellal ⇌ NADH + 2 H+ + Citronellate in the cytosol_0. rxn07876 (EC 1.2.1.-), encoded by fig|287.6657.peg.1981.
- H2O + NAD + (S)-(-)-Citronellal ⇌ NADH + 2 H+ + Citronellate in the cytosol_0. rxn07885 (EC 1.2.1.-), encoded by fig|287.6657.peg.1981.
- NAD + 3-Hydroxy-5-methylhex-4-enoyl-CoA ⇌ NADH + H+ + 5-Methyl-3-oxo-4-hexenoyl-CoA in the cytosol_0. 3-hydroxy-5-methylhex-4-enoyl-CoA:NAD+ oxidoreductase (EC 1.1.1.35), encoded by fig|287.6657.peg.3593 or fig|287.6657.peg.3515 or fig|287.6657.peg.5835 or fig|287.6657.peg.2105 or fig|287.6657.peg.2636 or fig|287.6657.peg.4367.